One subsystem of 1359159.3 (emmamglass/Bacterial_Pathogens_GENRE_Database), a genome-scale metabolic model of Anaplasma phagocytophilum str. HGE2: 12 reactions and 13 genes.
The model file names no subsystems; reactions are grouped by the subsystem or pathway that their identifiers have in BiGG, VMH, KEGG or MetaCyc, so a group may be only a fragment of its pathway.
Gene identifiers with a prefix, such as aph:APH_0161, appear to be sequence matches in KEGG and can belong to other species.

reaction | equation | compartment | EC | gene rule | PMID
Complex_II | Succinate + Q <=> Fumarate + QH2 | cytosol | 1.3.5.1 | aph:APH_0161 or aph:APH_0158 or aph:APH_0159 or apy:YYU_04575 | -
Fumarate Hydratase | L-Malate <=> H2O + Fumarate | cytosol | 4.2.1.2 | aph:APH_0247 | -
Succinate Thiokinase | ATP + CoA + Succinate <=> ADP + Phosphate + Succinyl-CoA | cytosol | 6.2.1.5 | apy:YYU_04825 or apd:YYY_04865 | -
2-oxoacid dehydrogenase family protein | Succinyl-CoA + Dihydrolipoamide-E <=> S-Succinyldihydrolipoamide-E + CoA | cytosol | 2.3.1.61 | aph:APH_1198 | -
2-oxoglutarate dehydrogenase E1 component, putative / oxoglutarate decarboxylase, putative / alpha-ketoglutaric dehydrogenase, putative | 3-Carboxy-1-hydroxypropyl-ThPP + Enzyme N6-(lipoyl)lysine <=> TPP + S-Succinyldihydrolipoamide-E | cytosol | 1.2.4.2 | apd:YYY_03975 | -
2-Oxoglutarate Dehydrogenase E1 Component, Putative / Oxoglutarate Decarboxylase, Putative / Alpha-Ketoglutaric Dehydrogenase, Putative | 2-Oxoglutarate + TPP + H+ => 3-Carboxy-1-hydroxypropyl-ThPP + CO2 | cytosol | 1.2.4.2 | apd:YYY_03975 | -
Malate Dehydrogenase (Nad) | NAD + L-Malate <=> NADH + Oxaloacetate + H+ | cytosol | 1.1.1.299, 1.1.1.37 | aph:APH_0629 | -
Citrate Synthase | H2O + Acetyl-CoA + Oxaloacetate => CoA + H+ + Citrate | cytosol | 2.3.3.1, 2.3.3.16, 2.3.3.3 | aph:APH_1232 | -
Aconitate Hydratase | Citrate <=> H2O + cis-Aconitate | cytosol | 4.2.1.3, 4.2.1.4 | aph:APH_1117 | -
Aconitate Hydratase, Cytoplasmic, Putative / Citrate Hydro-Lyase/Aconitase, Putative | cis-Aconitate + H2O <=> Isocitrate | cytosol | 4.2.1.3 | aph:APH_1117 | -
Isocitrate:Nadp+ Oxidoreductase | NADP + Isocitrate <=> NADPH + H+ + Oxalosuccinate | cytosol | 1.1.1.42 | aph:APH_1166 | -
IDH (ambiguous) | Oxalosuccinate + H+ => CO2 + 2-Oxoglutarate | cytosol | 1.1.1.42, 4.1.1.- | aph:APH_1166 | -

Subsystem: Citrate cycle (TCA cycle)